# Cardiolipin Biosynthesis CL(i-13:0/15:0/i-17:0/i-17:0) (SMP0232881)

Organism: Homo sapiens
Category: Metabolite Pathway / Metabolic

## Description
Cardiolipin (CL) is an important component of the inner mitochondrial membrane where it constitutes about 20% of the total lipid composition. It is essential for the optimal function of numerous enzymes that are involved in mitochondrial energy metabolism (Wikipedia). Cardiolipin biosynthesis occurs mainly in the mitochondria, but there also exists an alternative synthesis route for CDP-diacylglycerol that takes place in the endoplasmic reticulum. This second route may supplement this pathway. All membrane-localized enzymes are coloured dark green in the image. First, dihydroxyacetone phosphate (or glycerone phosphate) from glycolysis is used by the cytosolic enzyme glycerol-3-phosphate dehydrogenase [NAD(+)] to synthesize sn-glycerol 3-phosphate. Second, the mitochondrial outer membrane enzyme glycerol-3-phosphate acyltransferase esterifies an acyl-group to the sn-1 position of sn-glycerol 3-phosphate to form 1-acyl-sn-glycerol 3-phosphate (lysophosphatidic acid or LPA). Third, the enzyme 1-acyl-sn-glycerol-3-phosphate acyltransferase converts LPA into phosphatidic acid (PA or 1,2-diacyl-sn-glycerol 3-phosphate) by esterifying an acyl-group to the sn-2 position of the glycerol backbone. PA is then transferred to the inner mitochondrial membrane to continue cardiolipin synthesis. Fourth, magnesium-dependent phosphatidate cytidylyltransferase catalyzes the conversion of PA into CDP-diacylglycerol. Fifth, CDP-diacylglycerol--glycerol-3-phosphate 3-phosphatidyltransferase synthesizes phosphatidylglycerophosphate (PGP). Sixth, phosphatidylglycerophosphatase and protein-tyrosine phosphatase dephosphorylates PGP to form phosphatidylglycerol (PG). Last, cardiolipin synthase catalyzes the synthesis of cardiolipin by transferring a phosphatidyl group from a second CDP-diacylglycerol to PG. It requires a divalent metal cation cofactor.

## Reactions among these elements
1. Dihydroxyacetone phosphate + NADH => Glycerol 3-phosphate + NAD; catalyst: Glycerol-3-phosphate dehydrogenase [NAD(+)], cytoplasmic (GPD1)
2. Isotridecanoyl-CoA + Glycerol 3-phosphate => Coenzyme A + LysoPA(i-13:0/0:0); catalyst: Glycerol-3-phosphate acyltransferase (GPAM)

## Proteins
Glycerol-3-phosphate dehydrogenase [NAD(+)], cytoplasmic (GPD1, P21695); 1-Acyl-sn-glycerol-3-phosphate acyltransferase epsilon (AGPAT5, Q9NUQ2); Phosphatidate cytidylyltransferase 2 (CDS2, O95674); CDP-diacylglycerol--glycerol-3-phosphate 3-phosphatidyltransferase, mitochondrial (PGS1, Q32NB8); Phosphatidylglycerophosphatase and protein-tyrosine phosphatase 1 (PTPMT1, Q8WUK0); Cardiolipin synthase (CRLS1, Q9UJA2); Glycerol-3-phosphate acyltransferase

## Genes in the diagram
GPAM

## Metabolites
CDP-DG(i-17:0/i-17:0); Coenzyme A; Cytidine monophosphate; Cytidine triphosphate; Dihydroxyacetone phosphate; Glycerol 3-phosphate; Hydrogen Ion; Isotridecanoyl-CoA; LysoPA(i-13:0/0:0); NAD; NADH; Pentadecanoyl-CoA; PG(16:0/16:0); Phosphate; Pyrophosphate; Water

## References
PMID 16678169, PMID 21173190, PMID 22409430, PMID 16460752, PMID 24549054, PMID 7772607, PMID 14702039, PMID 17974005